One subsystem of Gut microbiome atlas model msp_0529, a genome-scale metabolic model of [Eubacterium] sp. CAG:581 (metagenomic species pangenome msp_0529): 28 reactions.
The model file names no subsystems; reactions are grouped by the subsystem or pathway that their identifiers have in BiGG, VMH, KEGG or MetaCyc, so a group may be only a fragment of its pathway.

reaction | equation | compartment | EC | gene rule | PMID
serine O-acetyltransferase | Acetyl-CoA + L-Serine → CoA + O-Acetyl-L-serine | cytosol | 2.3.1.30 | - | -
O3-Acetyl-L-serine acetate-lyase (adding hydrogen sulfide) | H2S + O-Acetyl-L-serine → Acetate + H+ + L-Cysteine | cytosol | 2.5.1.47, 2.5.1.65, 4.2.99.8 | - | -
O-Acetyl-L-homoserine succinate-lyase (adding cysteine) | L-Cysteine + O-Acetyl-L-homoserine ⇌ Acetate + Cystathionine | cytosol | 2.5.1.49, 4.2.99.9 | - | -
L-Cysteine L-homocysteine-lyase (deaminating) | H2O + L-Cysteine → NH3 + Pyruvate + H2S | cytosol | 4.1.99.1, 4.4.1.1, 4.4.1.8 | - | -
L-Cystine Lysteine-lyase (deaminating) | H2O + L-Cystine ⇌ NH3 + Pyruvate + Thiocysteine | cytosol | 4.4.1.1, 4.4.1.8 | - | -
O-Acetyl-L-homoserine acetate-lyase (adding methanethiol) | H2S + O-Acetyl-L-homoserine → Acetate + H+ + Homocysteine | cytosol | 2.5.1.49, 4.2.99.8, 4.2.99.10 | - | -
S-Adenosyl-L-homocysteine hydrolase | Adenosine + Homocysteine → H2O + S-Adenosyl-homocysteine | cytosol | 3.3.1.1 | - | -
S-Adenosyl-L-homocysteine homocysteinylribohydrolase | H2O + S-Adenosyl-homocysteine ⇌ Adenine + S-Ribosylhomocysteine | cytosol | 3.2.2.9 | - | -
Methylthioadenosine methylthioribohydrolase | H2O + 5-Methylthioadenosine ⇌ Adenine + 5-Methylthio-D-ribose | cytosol | 3.2.2.16, 3.2.2.9 | - | -
S-Adenosyl-L-methionine:L-homocysteine S-methyltransferase | S-Adenosyl-L-methionine + Homocysteine → S-Adenosyl-homocysteine + L-Methionine + H+ | cytosol | 2.1.1.10 | - | -
ATP:L-methione S-adenosyltransferase | H2O + ATP + L-Methionine ⇌ Phosphate + PPi + S-Adenosyl-L-methionine | cytosol | 2.5.1.6 | - | -
S-Adenosyl-L-methionine:DNA (cytosine-5-)-methyltransferase | S-Adenosyl-L-methionine + DNA cytosine → S-Adenosyl-homocysteine + H+ + DNA 5-methylcytosine | cytosol | 2.1.1.37 | - | -
L-Methionine methanethiol-lyase (deaminating) | H2O + L-Methionine ⇌ NH3 + 2-Oxobutyrate + MTTL | cytosol | 4.4.1.11 | - | -
2-keto-4-methylthiobutyrate transamination | L-Glutamate + 4-methylthio 2-oxobutyrate ⇌ 2-Oxoglutarate + L-Methionine | cytosol | 2.6.1.5, 2.6.1.57 | - | -
L-Cysteine:2-oxoglutarate aminotransferase | 2-Oxoglutarate + L-Cysteine ⇌ L-Glutamate + Mercaptopyruvate | cytosol | 2.6.1.3, 2.6.1.1 | - | -
L-Cysteate:2-oxoglutarate aminotransferase | 2-Oxoglutarate + L-Cysteate ⇌ L-Glutamate + 3-Sulfopyruvate | cytosol | 2.6.1.1 | - | -
3-Sulfino-L-alanine:2-oxoglutarate aminotransferase | L-Glutamate + 3-Sulfinopyruvate → 2-Oxoglutarate + 3-Sulfinoalanine | cytosol | 2.6.1.1 | - | -
3-Mercaptolactate:NAD+ oxidoreductase | NADH + H+ + Mercaptopyruvate → NAD + 3-Mercaptolactate | cytosol | 1.1.1.27 | - | -
5-Methyltetrahydrofolate:L-homocysteine S-methyltransferase | 5-Methyltetrahydrofolate + Homocysteine → L-Methionine + Tetrahydrofolate | cytosol | 2.1.1.13, 2.1.1.14 | - | -
5-Methyltetrahydropteroyltri-L-glutamate:L-homocysteine | 5-Methyltetrahydropteroyltri-L-glutamate + Homocysteine → L-Methionine + Tetrahydropteroyltri-L-glutamate | cytosol | 2.1.1.14 | - | -
O-Succinyl-L-homoserine succinate-lyase (adding cysteine) | H2S + O-Succinyl-L-homoserine → Succinate + H+ + Homocysteine | cytosol | 2.5.1.48, 4.2.99.9, 2.5.1.- | - | -
L-Serine hydro-lyase (deaminating) | L-Serine ⇌ H2O + Dehydroalanine | cytosol | 4.3.1.17 | - | -
Acetyl-CoA:L-homoserine O-acetyltransferase | Acetyl-CoA + L-Homoserine → CoA + O-Acetyl-L-homoserine | cytosol | 2.3.1.31 | - | -
O-Acetyl-L-homoserine acetate-lyase (adding methanethiol) | H2S2O3 + O-Acetyl-L-homoserine + trdrd → Acetate + Sulfite + Homocysteine + trdox | cytosol | 2.5.1.49 | - | -
Succinyl-CoA:L-homoserine O-succinyltransferase | Succinyl-CoA + L-Homoserine → CoA + O-Succinyl-L-homoserine | cytosol | 2.3.1.46 | - | -
O-Succinyl-L-homoserine succinate-lyase (adding cysteine) | H2O + O-Succinyl-L-homoserine → NH3 + Succinate + H+ + 2-Oxobutyrate | cytosol | 2.5.1.48, 4.2.99.9 | - | -
S-Adenosylmethioninamine:putrescine 3-aminopropyltransferase | Putrescine + S-Adenosylmethioninamine → H+ + 5-Methylthioadenosine + Spermidine | cytosol | 2.5.1.16 | - | -
S-Adenosylmethioninamine:putrescine 3-aminopropyltransferase | Spermidine + S-Adenosylmethioninamine → H+ + 5-Methylthioadenosine + Spermine | cytosol | 2.5.1.16, 2.5.1.22 | - | -

Subsystem: Cysteine and methionine metabolism